A KEGG organism pathway
Organism: Serratia sp. AS13 (Prokaryotes > Bacteria > Enterobacteria > Serratia) (part 4 of 10)
Projected from a reference pathway through KEGG orthologs, so not all of it need apply to this organism.

[Reaction sequence 31]
Step 1: Chorismate <=> Anthranilate. Chorismate + Ammonia <=> Anthranilate + Pyruvate + H2O (R00985, EC 4.1.3.27). Catalysed by anthranilate synthase component I: SerAS13_2663; anthranilate synthase component II: SerAS13_2664. Alternatively: Chorismate + L-Glutamine <=> Anthranilate + Pyruvate + L-Glutamate (R00986, EC 4.1.3.27). Catalysed by anthranilate synthase component I: SerAS13_2663; anthranilate synthase component II: SerAS13_2664.
Step 2: Anthranilate <=> N-(5-Phospho-D-ribosyl)anthranilate. N-(5-Phospho-D-ribosyl)anthranilate + Diphosphate <=> Anthranilate + 5-Phospho-alpha-D-ribose 1-diphosphate (R01073, EC 2.4.2.18). Catalysed by anthranilate phosphoribosyltransferase: SerAS13_2665.
Step 3: N-(5-Phospho-D-ribosyl)anthranilate <=> 1-(2-Carboxyphenylamino)-1-deoxy-D-ribulose 5-phosphate (R03509, EC 5.3.1.24). Catalysed by indole-3-glycerol phosphate synthase / phosphoribosylanthranilate isomerase: SerAS13_2666.
Step 4: 1-(2-Carboxyphenylamino)-1-deoxy-D-ribulose 5-phosphate <=> Indoleglycerol phosphate. 1-(2-Carboxyphenylamino)-1-deoxy-D-ribulose 5-phosphate <=> Indoleglycerol phosphate + CO2 + H2O (R03508, EC 4.1.1.48). Catalysed by indole-3-glycerol phosphate synthase / phosphoribosylanthranilate isomerase: SerAS13_2666.
Step 5: Indoleglycerol phosphate <=> L-Tryptophan. L-Serine + Indoleglycerol phosphate <=> L-Tryptophan + D-Glyceraldehyde 3-phosphate + H2O (R02722, EC 4.2.1.20). Catalysed by tryptophan synthase alpha chain: SerAS13_2668; tryptophan synthase beta chain: SerAS13_2667.

[Reaction sequence 32]
Step 1: L-Glutamine <=> Carbamoyl phosphate. 2 ATP + L-Glutamine + HCO3- + H2O <=> 2 ADP + Orthophosphate + L-Glutamate + Carbamoyl phosphate (R00575, EC 6.3.5.5). Catalysed by carbamoyl-phosphate synthase large subunit: SerAS13_0648; carbamoyl-phosphate synthase small subunit: SerAS13_0647.
Step 2: Carbamoyl phosphate <=> N-Carbamoyl-L-aspartate. Carbamoyl phosphate + L-Aspartate <=> Orthophosphate + N-Carbamoyl-L-aspartate (R01397, EC 2.1.3.2). Catalysed by aspartate carbamoyltransferase catalytic subunit: SerAS13_0486; aspartate carbamoyltransferase regulatory subunit: SerAS13_0485.
Step 3: N-Carbamoyl-L-aspartate <=> (S)-Dihydroorotate. (S)-Dihydroorotate + H2O <=> N-Carbamoyl-L-aspartate (R01993, EC 3.5.2.3). Catalysed by dihydroorotase: SerAS13_1842, SerAS13_4482.
Step 4: (S)-Dihydroorotate <=> Orotate. (S)-Dihydroorotate + Quinone <=> Orotate + Hydroquinone (R01868, EC 1.3.5.2). Catalysed by dihydroorotate dehydrogenase: SerAS13_1713.
Step 5: Orotate + 5-Phospho-alpha-D-ribose 1-diphosphate <=> Orotidine 5'-phosphate. Orotidine 5'-phosphate + Diphosphate <=> Orotate + 5-Phospho-alpha-D-ribose 1-diphosphate (R01870, EC 2.4.2.10). Catalysed by orotate phosphoribosyltransferase: SerAS13_4944.
Step 6: Orotidine 5'-phosphate <=> UMP. Orotidine 5'-phosphate <=> UMP + CO2 (R00965, EC 4.1.1.23). Catalysed by orotidine-5'-phosphate decarboxylase: SerAS13_2644.

[Reaction sequence 33]
Step 1: Acetyl-CoA + Oxaloacetate <=> Citrate. Reaction R00351 (SerAS13_1234, SerAS13_4250), as in step 1 of reaction sequence 4.
Step 2: Citrate <=> cis-Aconitate. Reaction R01325 (SerAS13_2651, SerAS13_4212), as in step 2 of reaction sequence 4.
Step 3: cis-Aconitate <=> Isocitrate. Reaction R01900 (SerAS13_2651, SerAS13_4212), as in step 2 of reaction sequence 4.
Step 4: Isocitrate <=> Glyoxylate. Isocitrate <=> Succinate + Glyoxylate (R00479, EC 4.1.3.1). Catalysed by isocitrate/methylisocitrate lyase: SerAS13_4600.
Step 5: Acetyl-CoA + Glyoxylate <=> (S)-Malate. (S)-Malate + CoA <=> Acetyl-CoA + H2O + Glyoxylate (R00472, EC 2.3.3.9). Catalysed by malate synthase: SerAS13_4601.
Step 6: (S)-Malate <=> Oxaloacetate. Reaction R00342 (SerAS13_0409), as in step 10 of reaction sequence 4.

[Reaction sequence 34]
Step 1: UDP-glucose <=> UDP-glucuronate. UDP-glucose + H2O + 2 NAD+ <=> UDP-glucuronate + 2 NADH + 2 H+ (R00286, EC 1.1.1.22). Catalysed by UDPglucose 6-dehydrogenase: SerAS13_2741.
Step 2: UDP-glucuronate <=> UDP-L-Ara4O. UDP-glucuronate + NAD+ <=> UDP-L-Ara4O + CO2 + NADH + H+ (R07658, EC 1.1.1.305). Catalysed by UDP-4-amino-4-deoxy-L-arabinose formyltransferase / UDP-glucuronic acid dehydrogenase (UDP-4-keto-hexauronic acid decarboxylating): SerAS13_2099.
Step 3: UDP-L-Ara4O <=> UDP-L-Ara4N. UDP-L-Ara4O + L-Glutamate <=> UDP-L-Ara4N + 2-Oxoglutarate (R07659, EC 2.6.1.87). Catalysed by UDP-4-amino-4-deoxy-L-arabinose-oxoglutarate aminotransferase: SerAS13_2097.
Step 4: UDP-L-Ara4N <=> UDP-L-Ara4FN. 10-Formyltetrahydrofolate + UDP-L-Ara4N <=> Tetrahydrofolate + UDP-L-Ara4FN (R07660, EC 2.1.2.13). Catalysed by UDP-4-amino-4-deoxy-L-arabinose formyltransferase / UDP-glucuronic acid dehydrogenase (UDP-4-keto-hexauronic acid decarboxylating): SerAS13_2099.
Step 5: UDP-L-Ara4FN <=> Undecaprenyl phosphate alpha-L-Ara4FN. UDP-L-Ara4FN + di-trans,poly-cis-Undecaprenyl phosphate <=> Undecaprenyl phosphate alpha-L-Ara4FN + UDP (R07661, EC 2.4.2.53). Catalysed by undecaprenyl-phosphate 4-deoxy-4-formamido-L-arabinose transferase: SerAS13_2098.
Step 6: Undecaprenyl phosphate alpha-L-Ara4FN <=> Undecaprenyl phosphate alpha-L-Ara4N. Undecaprenyl phosphate alpha-L-Ara4FN + H2O <=> Undecaprenyl phosphate alpha-L-Ara4N + Formate (R07662, EC 3.5.1.-). Catalysed by undecaprenyl phosphate-alpha-L-ara4FN deformylase: SerAS13_2100.

[Reaction sequence 35]
Step 1: Nicotinate <=> 6-Hydroxynicotinate. Nicotinate + H2O + 2 Ferricytochrome <=> 6-Hydroxynicotinate + 2 Ferrocytochrome + 2 H+ (R09473, EC 1.17.2.1). Catalysed by nicotinate dehydrogenase subunit A: SerAS13_2272; nicotinate dehydrogenase subunit B: SerAS13_2273.
Step 2: 6-Hydroxynicotinate <=> 2,5-Dihydroxypyridine. 6-Hydroxynicotinate + NADH + Oxygen + H+ <=> 2,5-Dihydroxypyridine + NAD+ + CO2 + H2O (R08764, EC 1.14.13.114). Catalysed by 6-hydroxynicotinate 3-monooxygenase: SerAS13_2269.
Step 3: 2,5-Dihydroxypyridine <=> N-Formylmaleamic acid. 2,5-Dihydroxypyridine + Oxygen <=> N-Formylmaleamic acid (R09125, EC 1.13.11.9). Catalysed by 2,5-dihydroxypyridine 5,6-dioxygenase: SerAS13_2270.
Step 4: N-Formylmaleamic acid <=> Maleamate. N-Formylmaleamic acid + H2O <=> Maleamate + Formate (R09126, EC 3.5.1.106). Catalysed by N-formylmaleamate deformylase: SerAS13_2268.
Step 5: Maleamate <=> Maleic acid. Maleic acid + Ammonia <=> Maleamate + H2O (R03540, EC 3.5.1.107). Catalysed by maleamate amidohydrolase: SerAS13_2266.
Step 6: Maleic acid <=> Fumarate (R01087, EC 5.2.1.1). Catalysed by maleate isomerase: SerAS13_2267.

[Reaction sequence 36]
Step 1: UDP <=> dUDP. Reaction R02018 (SerAS13_3469, SerAS13_3917, SerAS13_3470, SerAS13_3918), as in step 7 of reaction sequence 21.
Step 2: dUDP <=> dUTP. Reaction R02331 (SerAS13_3818), as in step 8 of reaction sequence 21.
Step 3: dUTP <=> dUMP. dUTP + H2O <=> dUMP + Diphosphate (R02100, EC 3.6.1.23). Catalysed by dUTP diphosphatase: SerAS13_4942.
Step 4: dUMP <=> dTMP. dUMP + 5,10-Methylenetetrahydrofolate <=> Dihydrofolate + dTMP (R02101, EC 2.1.1.45). Catalysed by thymidylate synthase: SerAS13_4011.
Step 5: dTMP <=> dTDP. ATP + dTMP <=> ADP + dTDP (R02094, EC 2.7.4.9). Catalysed by dTMP kinase: SerAS13_1858.
Step 6: dTDP <=> dTTP. ATP + dTDP <=> ADP + dTTP (R02093, EC 2.7.4.6). Catalysed by nucleoside-diphosphate kinase: SerAS13_3818.

[Reaction sequence 37 (genes listed for only part of it)]
Step 1: AMP <=> IMP. Reaction R00181. No gene is listed for this step.
Step 2: IMP <=> Inosine. IMP + H2O <=> Inosine + Orthophosphate (R01126, EC 3.1.3.5, 3.1.3.-). Catalysed by 5'-nucleotidase: SerAS13_1196; 5'/3'-nucleotidase: SerAS13_0753; 5'-nucleotidase / UDP-sugar diphosphatase: SerAS13_1075; GMP/IMP 5'-nucleotidase: SerAS13_4707.
Step 3: From the substrate of step 1: AMP <=> Adenosine. AMP + H2O <=> Adenosine + Orthophosphate (R00183, EC 3.1.3.5). Catalysed by 5'-nucleotidase: SerAS13_1196; 5'/3'-nucleotidase: SerAS13_0753; 5'-nucleotidase / UDP-sugar diphosphatase: SerAS13_1075.
Step 4: Adenosine <=> Inosine. Adenosine + H2O <=> Inosine + Ammonia (R01560, EC 3.5.4.4). Catalysed by adenosine deaminase: SerAS13_2206; purine-nucleoside/S-methyl-5'-thioadenosine phosphorylase / adenosine deaminase: SerAS13_0809.
Step 5: Inosine <=> Hypoxanthine. Inosine + Orthophosphate <=> Hypoxanthine + alpha-D-Ribose 1-phosphate (R01863, EC 2.4.2.1). Catalysed by purine-nucleoside phosphorylase: SerAS13_4371; purine-nucleoside phosphorylase: SerAS13_0604; purine-nucleoside/S-methyl-5'-thioadenosine phosphorylase / adenosine deaminase: SerAS13_0809; purine/pyrimidine-nucleoside phosphorylase: SerAS13_0948.
Step 6: Hypoxanthine <=> Xanthine. Hypoxanthine + NAD+ + H2O <=> Xanthine + NADH + H+ (R01768, EC 1.17.1.4). Catalysed by xanthine dehydrogenase small subunit: SerAS13_2256; xanthine dehydrogenase large subunit: SerAS13_2257.
Step 7: Xanthine <=> Urate. Xanthine + NAD+ + H2O <=> Urate + NADH + H+ (R02103, EC 1.17.1.4). Catalysed by xanthine dehydrogenase small subunit: SerAS13_2256; xanthine dehydrogenase large subunit: SerAS13_2257.

[Reaction sequence 38]
Step 1: L-Glutamate <=> N-Acetyl-L-glutamate. Acetyl-CoA + L-Glutamate <=> CoA + N-Acetyl-L-glutamate (R00259, EC 2.3.1.1). Catalysed by amino-acid N-acetyltransferase: SerAS13_4002.
Step 2: N-Acetyl-L-glutamate <=> N-Acetyl-L-glutamate 5-phosphate. ATP + N-Acetyl-L-glutamate <=> ADP + N-Acetyl-L-glutamate 5-phosphate (R02649, EC 2.7.2.8). Catalysed by acetylglutamate kinase: SerAS13_4875.
Step 3: N-Acetyl-L-glutamate 5-phosphate <=> N-Acetyl-L-glutamate 5-semialdehyde. N-Acetyl-L-glutamate 5-semialdehyde + Orthophosphate + NADP+ <=> N-Acetyl-L-glutamate 5-phosphate + NADPH + H+ (R03443, EC 1.2.1.38). Catalysed by N-acetyl-gamma-glutamyl-phosphate reductase: SerAS13_4876.
Step 4: N-Acetyl-L-glutamate 5-semialdehyde <=> N-Acetylornithine. N-Acetylornithine + 2-Oxoglutarate <=> N-Acetyl-L-glutamate 5-semialdehyde + L-Glutamate (R02283, EC 2.6.1.11). Catalysed by acetylornithine/N-succinyldiaminopimelate aminotransferase: SerAS13_4675.
Step 5: N-Acetylornithine <=> L-Ornithine. N-Acetylornithine + H2O <=> Acetate + L-Ornithine (R00669, EC 3.5.1.16). Catalysed by acetylornithine deacetylase: SerAS13_4877.

[Reaction sequence 39]
Step 1: IMP <=> Xanthosine 5'-phosphate. IMP + NAD+ + H2O <=> Xanthosine 5'-phosphate + NADH + H+ (R01130, EC 1.1.1.205). Catalysed by IMP dehydrogenase: SerAS13_3801.
Step 2: Xanthosine 5'-phosphate <=> GMP. ATP + Xanthosine 5'-phosphate + Ammonia <=> AMP + Diphosphate + GMP (R01230, EC 6.3.5.2). Catalysed by GMP synthase (glutamine-hydrolysing): SerAS13_2571, SerAS13_3800, SerAS13_4422. Alternatively: ATP + Xanthosine 5'-phosphate + L-Glutamine + H2O <=> AMP + Diphosphate + GMP + L-Glutamate (R01231, EC 6.3.5.2). Catalysed by GMP synthase (glutamine-hydrolysing): SerAS13_2571, SerAS13_3800, SerAS13_4422.
Step 3: GMP <=> GDP. ATP + GMP <=> ADP + GDP (R00332, EC 2.7.4.8). Catalysed by guanylate kinase: SerAS13_4954.
Step 4: GDP <=> GTP. ATP + GDP <=> ADP + GTP (R00330, EC 2.7.4.6). Catalysed by nucleoside-diphosphate kinase: SerAS13_3818.

[Reaction sequence 40]
Step 1: UMP <=> UDP. ATP + UMP <=> ADP + UDP (R00158, EC 2.7.4.22). Catalysed by uridylate kinase: SerAS13_3978.
Step 2: UDP <=> UTP. ATP + UDP <=> ADP + UTP (R00156, EC 2.7.4.6). Catalysed by nucleoside-diphosphate kinase: SerAS13_3818.
Step 3: UTP <=> CTP. ATP + UTP + Ammonia <=> ADP + Orthophosphate + CTP (R00571, EC 6.3.4.2). Catalysed by CTP synthase: SerAS13_0729. Alternatively: ATP + UTP + L-Glutamine + H2O <=> ADP + Orthophosphate + CTP + L-Glutamate (R00573, EC 6.3.4.2). Catalysed by CTP synthase: SerAS13_0729.
Step 4: CTP <=> CDP. ATP + CDP <=> ADP + CTP (R00570, EC 2.7.4.6). Catalysed by nucleoside-diphosphate kinase: SerAS13_3818.

[Reaction sequence 41]
Step 1: Putrescine <=> gamma-L-Glutamylputrescine. ATP + L-Glutamate + Putrescine <=> ADP + Orthophosphate + gamma-L-Glutamylputrescine (R07414, EC 6.3.1.11). Catalysed by gamma-glutamylputrescine synthase: SerAS13_0522, SerAS13_2006, SerAS13_3359.
Step 2: gamma-L-Glutamylputrescine <=> gamma-Glutamyl-gamma-aminobutyraldehyde. gamma-L-Glutamylputrescine + H2O + Oxygen <=> gamma-Glutamyl-gamma-aminobutyraldehyde + Ammonia + Hydrogen peroxide (R07415, EC 1.4.3.-). Catalysed by gamma-glutamylputrescine oxidase: SerAS13_0549, SerAS13_2002, SerAS13_3361.
Step 3: gamma-Glutamyl-gamma-aminobutyraldehyde <=> 4-(L-gamma-Glutamylamino)butanoate. gamma-Glutamyl-gamma-aminobutyraldehyde + NAD+ + H2O <=> 4-(L-gamma-Glutamylamino)butanoate + NADH + H+ (R07417, EC 1.2.1.99). Catalysed by 4-(gamma-glutamylamino)butanal dehydrogenase: SerAS13_2003. Alternatively: gamma-Glutamyl-gamma-aminobutyraldehyde + NADP+ + H2O <=> 4-(L-gamma-Glutamylamino)butanoate + NADPH + H+ (R07418, EC 1.2.1.99). Catalysed by 4-(gamma-glutamylamino)butanal dehydrogenase: SerAS13_2003.
Step 4: 4-(L-gamma-Glutamylamino)butanoate <=> 4-Aminobutanoate. 4-(L-gamma-Glutamylamino)butanoate + H2O <=> 4-Aminobutanoate + L-Glutamate (R07419, EC 3.5.1.94). Catalysed by gamma-glutamyl-gamma-aminobutyrate hydrolase: SerAS13_2005.

[Reaction sequence 42]
Step 1: D-Glucuronate <=> D-Fructuronate (R01482, EC 5.3.1.12). Catalysed by glucuronate isomerase: SerAS13_4427.
Step 2: D-Fructuronate <=> D-Mannonate. D-Mannonate + NAD+ <=> D-Fructuronate + NADH + H+ (R02454, EC 1.1.1.57). Catalysed by fructuronate reductase: SerAS13_3383, SerAS13_3773.
Step 3: D-Mannonate <=> 2-Dehydro-3-deoxy-D-gluconate. D-Mannonate <=> 2-Dehydro-3-deoxy-D-gluconate + H2O (R05606, EC 4.2.1.8). Catalysed by mannonate dehydratase: SerAS13_3382; mannonate dehydratase: SerAS13_3770.
Step 4: 2-Dehydro-3-deoxy-D-gluconate <=> 2-Dehydro-3-deoxy-6-phospho-D-gluconate. ATP + 2-Dehydro-3-deoxy-D-gluconate <=> ADP + 2-Dehydro-3-deoxy-6-phospho-D-gluconate (R01541, EC 2.7.1.45). Catalysed by 2-dehydro-3-deoxygluconokinase: SerAS13_0019, SerAS13_4846.
Step 5: 2-Dehydro-3-deoxy-6-phospho-D-gluconate <=> Pyruvate + D-Glyceraldehyde 3-phosphate. 2-Dehydro-3-deoxy-6-phospho-D-gluconate <=> D-Glyceraldehyde 3-phosphate + Pyruvate (R05605, EC 4.1.2.14). Catalysed by 2-dehydro-3-deoxyphosphogluconate aldolase / (4S)-4-hydroxy-2-oxoglutarate aldolase: SerAS13_2861, SerAS13_4598.

[Reaction sequence 43]
Step 1: Sedoheptulose 7-phosphate <=> D-glycero-beta-D-manno-Heptose 7-phosphate (R05645, EC 5.3.1.28). Catalysed by D-sedoheptulose 7-phosphate isomerase: SerAS13_0875.
Step 2: D-glycero-beta-D-manno-Heptose 7-phosphate <=> D-glycero-beta-D-manno-Heptose 1,7-bisphosphate. ATP + D-glycero-beta-D-manno-Heptose 7-phosphate <=> ADP + D-glycero-beta-D-manno-Heptose 1,7-bisphosphate (R05646, EC 2.7.1.167). Catalysed by D-beta-D-heptose 7-phosphate kinase / D-beta-D-heptose 1-phosphate adenosyltransferase: SerAS13_4398.
Step 3: D-glycero-beta-D-manno-Heptose 1,7-bisphosphate <=> D-glycero-beta-D-manno-Heptose 1-phosphate. D-glycero-beta-D-manno-Heptose 1,7-bisphosphate + H2O <=> D-glycero-beta-D-manno-Heptose 1-phosphate + Orthophosphate (R05647, EC 3.1.3.82). Catalysed by D-glycero-D-manno-heptose 1,7-bisphosphate phosphatase: SerAS13_3947.
Step 4: D-glycero-beta-D-manno-Heptose 1-phosphate <=> ADP-D-glycero-beta-D-manno-heptose. ATP + D-glycero-beta-D-manno-Heptose 1-phosphate <=> Diphosphate + ADP-D-glycero-beta-D-manno-heptose (R05644, EC 2.7.7.70). Catalysed by D-beta-D-heptose 7-phosphate kinase / D-beta-D-heptose 1-phosphate adenosyltransferase: SerAS13_4398.
Step 5: ADP-D-glycero-beta-D-manno-heptose <=> ADP-L-glycero-beta-D-manno-heptose (R05176, EC 5.1.3.20). Catalysed by ADP-L-glycero-D-manno-heptose 6-epimerase: SerAS13_4922.

[Reaction sequence 44]
Step 1: L-Histidine <=> Urocanate. L-Histidine <=> Urocanate + Ammonia (R01168, EC 4.3.1.3). Catalysed by histidine ammonia-lyase: SerAS13_0735, SerAS13_3332.
Step 2: Urocanate <=> 4-Imidazolone-5-propanoate. 4-Imidazolone-5-propanoate <=> Urocanate + H2O (R02914, EC 4.2.1.49). Catalysed by urocanate hydratase: SerAS13_0736.
Step 3: 4-Imidazolone-5-propanoate <=> N-Formimino-L-glutamate. 4-Imidazolone-5-propanoate + H2O <=> N-Formimino-L-glutamate (R02288, EC 3.5.2.7). Catalysed by imidazolonepropionase: SerAS13_2017.
Step 4: N-Formimino-L-glutamate <=> N-Formyl-L-glutamate. N-Formimino-L-glutamate + H2O <=> N-Formyl-L-glutamate + Ammonia (R02286, EC 3.5.3.13). Catalysed by formimidoylglutamate deiminase: SerAS13_2019.
Step 5: N-Formyl-L-glutamate <=> L-Glutamate. N-Formyl-L-glutamate + H2O <=> Formate + L-Glutamate (R00525, EC 3.5.1.68). Catalysed by N-formylglutamate deformylase: SerAS13_2016.

[Reaction sequence 45]
Step 1: L-Valine <=> 3-Methyl-2-oxobutanoic acid. Reaction R01214 (SerAS13_4298, SerAS13_4852), as in step 5 of reaction sequence 7.
Step 2: 3-Methyl-2-oxobutanoic acid <=> 2-Dehydropantoate. 5,10-Methylenetetrahydrofolate + 3-Methyl-2-oxobutanoic acid + H2O <=> Tetrahydrofolate + 2-Dehydropantoate (R01226, EC 2.1.2.11). Catalysed by 3-methyl-2-oxobutanoate hydroxymethyltransferase: SerAS13_4199.
Step 3: 2-Dehydropantoate <=> (R)-Pantoate. (R)-Pantoate + NADP+ <=> 2-Dehydropantoate + NADPH + H+ (R02472, EC 1.1.1.169). Catalysed by 2-dehydropantoate 2-reductase: SerAS13_0996, SerAS13_3243.
Step 4: New starting compound: L-Aspartate <=> beta-Alanine. L-Aspartate <=> beta-Alanine + CO2 (R00489, EC 4.1.1.11). Catalysed by aspartate 1-decarboxylase: SerAS13_4201; tyrosine decarboxylase / aspartate 1-decarboxylase: SerAS13_4290.
Step 5: (R)-Pantoate + beta-Alanine <=> Pantothenate. ATP + (R)-Pantoate + beta-Alanine <=> AMP + Diphosphate + Pantothenate (R02473, EC 6.3.2.1). Catalysed by pantoate--beta-alanine ligase: SerAS13_4200.

[Reaction sequence 46]
Step 1: Pantothenate <=> D-4'-Phosphopantothenate. ATP + Pantothenate <=> ADP + D-4'-Phosphopantothenate (R03018, EC 2.7.1.33). Catalysed by type I pantothenate kinase: SerAS13_0224.
Step 2: D-4'-Phosphopantothenate <=> (R)-4'-Phosphopantothenoyl-L-cysteine. CTP + D-4'-Phosphopantothenate + L-Cysteine <=> CMP + Diphosphate + (R)-4'-Phosphopantothenoyl-L-cysteine (R04231, EC 6.3.2.5). Catalysed by phosphopantothenoylcysteine decarboxylase / phosphopantothenate---cysteine ligase: SerAS13_4941.
Step 3: (R)-4'-Phosphopantothenoyl-L-cysteine <=> Pantetheine 4'-phosphate. (R)-4'-Phosphopantothenoyl-L-cysteine <=> Pantetheine 4'-phosphate + CO2 (R03269, EC 4.1.1.36). Catalysed by phosphopantothenoylcysteine decarboxylase / phosphopantothenate---cysteine ligase: SerAS13_4941.
Step 4: Pantetheine 4'-phosphate <=> Dephospho-CoA. ATP + Pantetheine 4'-phosphate <=> Diphosphate + Dephospho-CoA (R03035, EC 2.7.7.3). Catalysed by pantetheine-phosphate adenylyltransferase: SerAS13_4936.
Step 5: Dephospho-CoA <=> CoA. ATP + Dephospho-CoA <=> ADP + CoA (R00130, EC 2.7.1.24). Catalysed by dephospho-CoA kinase: SerAS13_0708.

[Reaction sequence 47]
Step 1: Pimeloyl-[acyl-carrier protein] <=> 8-Amino-7-oxononanoate. Pimeloyl-[acyl-carrier protein] + L-Alanine <=> 8-Amino-7-oxononanoate + Acyl-carrier protein + CO2 (R10124, EC 2.3.1.47). Catalysed by 8-amino-7-oxononanoate synthase: SerAS13_1280.
Step 2: New starting compound: Pimeloyl-CoA <=> 8-Amino-7-oxononanoate. Pimeloyl-CoA + L-Alanine <=> 8-Amino-7-oxononanoate + CoA + CO2 (R03210, EC 2.3.1.47). Catalysed by 8-amino-7-oxononanoate synthase: SerAS13_1280.
Step 3: 8-Amino-7-oxononanoate <=> 7,8-Diaminononanoate. S-Adenosyl-L-methionine + 8-Amino-7-oxononanoate <=> S-Adenosyl-4-methylthio-2-oxobutanoate + 7,8-Diaminononanoate (R03231, EC 2.6.1.62). Catalysed by adenosylmethionine---8-amino-7-oxononanoate aminotransferase: SerAS13_1278.
Step 4: 7,8-Diaminononanoate <=> Dethiobiotin. ATP + 7,8-Diaminononanoate + CO2 <=> ADP + Orthophosphate + Dethiobiotin (R03182, EC 6.3.3.3). Catalysed by dethiobiotin synthetase: SerAS13_1282, SerAS13_2236.
Step 5: Dethiobiotin <=> Biotin. Dethiobiotin + Sulfur donor + 2 S-Adenosyl-L-methionine + 2 e- + 2 H+ <=> Biotin + 2 L-Methionine + 2 5'-Deoxyadenosine (R01078, EC 2.8.1.6). Catalysed by biotin synthase: SerAS13_1279.

[Reaction sequence 48]
Step 1: L-Arginine <=> N2-Succinyl-L-arginine. Succinyl-CoA + L-Arginine <=> CoA + N2-Succinyl-L-arginine (R00832, EC 2.3.1.109). Catalysed by arginine N-succinyltransferase: SerAS13_2942.
Step 2: N2-Succinyl-L-arginine <=> N2-Succinyl-L-ornithine. N2-Succinyl-L-arginine + 2 H2O <=> N2-Succinyl-L-ornithine + CO2 + 2 Ammonia (R04189, EC 3.5.3.23). Catalysed by succinylarginine dihydrolase: SerAS13_2940.
Step 3: N2-Succinyl-L-ornithine <=> N-Succinyl-L-glutamate 5-semialdehyde. N2-Succinyl-L-ornithine + 2-Oxoglutarate <=> N-Succinyl-L-glutamate 5-semialdehyde + L-Glutamate (R04217, EC 2.6.1.81). Catalysed by succinylornithine aminotransferase: SerAS13_2943.
Step 4: N-Succinyl-L-glutamate 5-semialdehyde <=> N-Succinyl-L-glutamate. N-Succinyl-L-glutamate 5-semialdehyde + NAD+ + H2O <=> N-Succinyl-L-glutamate + NADH + H+ (R05049, EC 1.2.1.71). Catalysed by succinylglutamic semialdehyde dehydrogenase: SerAS13_2941.
Step 5: N-Succinyl-L-glutamate <=> L-Glutamate. N-Succinyl-L-glutamate + H2O <=> L-Glutamate + Succinate (R00411, EC 3.5.1.96). Catalysed by succinylglutamate desuccinylase: SerAS13_2939.

[Reaction sequence 49]
Step 1: GTP <=> (8S)-3',8-Cyclo-7,8-dihydroguanosine 5'-triphosphate. GTP + S-Adenosyl-L-methionine + Reduced acceptor <=> (8S)-3',8-Cyclo-7,8-dihydroguanosine 5'-triphosphate + 5'-Deoxyadenosine + L-Methionine + Acceptor (R09394, EC 4.1.99.22). Catalysed by GTP 3',8-cyclase: SerAS13_1287, SerAS13_3711.
Step 2: (8S)-3',8-Cyclo-7,8-dihydroguanosine 5'-triphosphate <=> Precursor Z. (8S)-3',8-Cyclo-7,8-dihydroguanosine 5'-triphosphate + H2O <=> Precursor Z + Diphosphate (R11372, EC 4.6.1.17). Catalysed by cyclic pyranopterin monophosphate synthase: SerAS13_1289.
Step 3: Precursor Z <=> Molybdopterin. Precursor Z + 2 Thiocarboxy-[sulfur-carrier protein] <=> Molybdopterin + 2 Sulfur-carrier protein (R09395, EC 2.8.1.12). Catalysed by molybdopterin synthase catalytic subunit: SerAS13_1291, SerAS13_3709.
Step 4: Molybdopterin <=> Adenylated molybdopterin. ATP + Molybdopterin <=> Diphosphate + Adenylated molybdopterin (R09726, EC 2.7.7.75). Catalysed by molybdopterin adenylyltransferase: SerAS13_1288; molybdopterin adenylyltransferase: SerAS13_0629.
Step 5: Adenylated molybdopterin <=> Molybdoenzyme molybdenum cofactor. Adenylated molybdopterin + Molybdate <=> Molybdoenzyme molybdenum cofactor + AMP + H2O (R09735, EC 2.10.1.1). Catalysed by molybdopterin molybdotransferase: SerAS13_1517.

[Reaction sequence 50]
Step 1: Uracil <=> (Z)-3-Ureidoacrylate peracid. Uracil + Reduced FMN + Oxygen <=> (Z)-3-Ureidoacrylate peracid + FMN (R09936, EC 1.14.99.46). Catalysed by pyrimidine oxygenase: SerAS13_1769; flavin reductase: SerAS13_1765.
Step 2: (Z)-3-Ureidoacrylate peracid <=> (Z)-3-Peroxyaminoacrylate. (Z)-3-Ureidoacrylate peracid + H2O <=> (Z)-3-Peroxyaminoacrylate + Carbamate (R09947, EC 3.5.1.110). Catalysed by ureidoacrylate peracid hydrolase: SerAS13_1768.
Step 3: (Z)-3-Peroxyaminoacrylate <=> Aminoacrylate (R09982). Catalysed by aminoacrylate peracid reductase: SerAS13_1767.
Step 4: Aminoacrylate <=> 3-Oxopropanoate. Aminoacrylate + H2O <=> 3-Oxopropanoate + Ammonia (R09983, EC 3.5.1.-). Catalysed by aminoacrylate hydrolase: SerAS13_1766.
Step 5: 3-Oxopropanoate <=> 3-Hydroxypropanoate. 3-Hydroxypropanoate + NADP+ <=> 3-Oxopropanoate + NADPH + H+ (R09289, EC 1.1.1.-). Catalysed by 3-hydroxy acid dehydrogenase / malonic semialdehyde reductase: SerAS13_2242.

[Reaction sequence 51]
Step 1: L-Methionine <=> S-Adenosyl-L-methionine. Reaction R00177 (SerAS13_4183), as in step 1 of reaction sequence 8.
Step 2: S-Adenosyl-L-methionine <=> S-Adenosyl-L-homocysteine. S-Adenosyl-L-methionine + DNA cytosine <=> S-Adenosyl-L-homocysteine + 5-Methylcytosine in DNA (R04858, EC 2.1.1.37). Catalysed by DNA (cytosine-5)-methyltransferase 1: SerAS13_0510, SerAS13_2821, SerAS13_3432.
Step 3: S-Adenosyl-L-homocysteine <=> L-Homocysteine. S-Adenosyl-L-homocysteine + H2O <=> Adenosine + L-Homocysteine (R00192, EC 3.13.2.1). Catalysed by adenosylhomocysteinase: SerAS13_1317.
Step 4: L-Serine + L-Homocysteine <=> L-Cystathionine. L-Serine + L-Homocysteine <=> L-Cystathionine + H2O (R01290, EC 4.2.1.22). Catalysed by cystathionine beta-synthase: SerAS13_1601.

[Reaction sequence 52]
Step 1: IMP <=> N6-(1,2-Dicarboxyethyl)-AMP. GTP + IMP + L-Aspartate <=> GDP + Orthophosphate + N6-(1,2-Dicarboxyethyl)-AMP (R01135, EC 6.3.4.4). Catalysed by adenylosuccinate synthase: SerAS13_0375.
Step 2: N6-(1,2-Dicarboxyethyl)-AMP <=> AMP. N6-(1,2-Dicarboxyethyl)-AMP <=> Fumarate + AMP (R01083, EC 4.3.2.2). Catalysed by adenylosuccinate lyase: SerAS13_1972.
Step 3: AMP <=> ADP. ATP + AMP <=> 2 ADP (R00127, EC 2.7.4.3). Catalysed by adenylate kinase: SerAS13_1067.
Step 4: ADP <=> ATP. ATP + NDP <=> ADP + Nucleoside triphosphate (R00331, EC 2.7.4.6). Catalysed by nucleoside-diphosphate kinase: SerAS13_3818.

[Reaction sequence 53]
Step 1: L-Arginine <=> Agmatine. L-Arginine <=> Agmatine + CO2 (R00566, EC 4.1.1.19). Catalysed by arginine decarboxylase: SerAS13_4181.
Step 2: Agmatine <=> Putrescine. Agmatine + H2O <=> Putrescine + Urea (R01157, EC 3.5.3.11). Catalysed by agmatinase: SerAS13_4178.
Step 3: New starting compound: S-Adenosyl-L-methionine <=> S-Adenosylmethioninamine. Reaction R00178 (SerAS13_4210), as in step 2 of reaction sequence 8.
Step 4: S-Adenosylmethioninamine + Putrescine <=> Spermidine. Reaction R01920 (SerAS13_4209), as in step 3 of reaction sequence 8.

[Reaction sequence 54]
Step 1: D-Ribulose 5-phosphate <=> D-Arabinose 5-phosphate. D-Arabinose 5-phosphate <=> D-Ribulose 5-phosphate (R01530, EC 5.3.1.13). Catalysed by arabinose-5-phosphate isomerase: SerAS13_4468.
Step 2: D-Arabinose 5-phosphate <=> 3-Deoxy-D-manno-octulosonate 8-phosphate. 3-Deoxy-D-manno-octulosonate 8-phosphate + Orthophosphate <=> Phosphoenolpyruvate + D-Arabinose 5-phosphate + H2O (R03254, EC 2.5.1.55). Catalysed by 2-dehydro-3-deoxyphosphooctonate aldolase (KDO 8-P synthase): SerAS13_1947.
Step 3: 3-Deoxy-D-manno-octulosonate 8-phosphate <=> 3-Deoxy-D-manno-octulosonate. 3-Deoxy-D-manno-octulosonate 8-phosphate + H2O <=> 3-Deoxy-D-manno-octulosonate + Orthophosphate (R03350, EC 3.1.3.45). Catalysed by 3-deoxy-D-manno-octulosonate 8-phosphate phosphatase (KDO 8-P phosphatase): SerAS13_4469.
Step 4: 3-Deoxy-D-manno-octulosonate <=> CMP-3-deoxy-D-manno-octulosonate. CTP + 3-Deoxy-D-manno-octulosonate <=> Diphosphate + CMP-3-deoxy-D-manno-octulosonate (R03351, EC 2.7.7.38). Catalysed by 3-deoxy-manno-octulosonate cytidylyltransferase (CMP-KDO synthetase): SerAS13_1691.

[Reaction sequence 55]
Step 1: Sulfate <=> Adenylyl sulfate. ATP + Sulfate <=> Diphosphate + Adenylyl sulfate (R00529, EC 2.7.7.4). Catalysed by sulfate adenylyltransferase subunit 1: SerAS13_0746; sulfate adenylyltransferase subunit 2: SerAS13_0745.
Step 2: Adenylyl sulfate <=> 3'-Phosphoadenylyl sulfate. ATP + Adenylyl sulfate <=> ADP + 3'-Phosphoadenylyl sulfate (R00509, EC 2.7.1.25). Catalysed by adenylylsulfate kinase: SerAS13_0747.
Step 3: 3'-Phosphoadenylyl sulfate <=> Sulfite. Thioredoxin + 3'-Phosphoadenylyl sulfate <=> Thioredoxin disulfide + Sulfite + Adenosine 3',5'-bisphosphate (R02021, EC 1.8.4.8). Catalysed by phosphoadenosine phosphosulfate reductase: SerAS13_0742.
Step 4: Sulfite <=> Hydrogen sulfide. Hydrogen sulfide + 3 NADP+ + 3 H2O <=> Sulfite + 3 NADPH + 3 H+ (R00858, EC 1.8.1.2). Catalysed by sulfite reductase (NADPH) flavoprotein alpha-component: SerAS13_0740; sulfite reductase (NADPH) hemoprotein beta-component: SerAS13_0741.

[Reaction sequence 56]
Step 1: Glycine + Lipoylprotein <=> [Protein]-S8-aminomethyldihydrolipoyllysine + CO2 (R03425, EC 1.4.4.2). Catalysed by glycine cleavage system P protein (glycine dehydrogenase): SerAS13_4122.
Step 2: [Protein]-S8-aminomethyldihydrolipoyllysine + Tetrahydrofolate <=> Dihydrolipoylprotein + 5,10-Methylenetetrahydrofolate + Ammonia (R04125, EC 2.1.2.10). Catalysed by glycine cleavage system T protein (aminomethyltransferase): SerAS13_4124.
Step 3: Dihydrolipoylprotein <=> Lipoylprotein. Dihydrolipoylprotein + NAD+ <=> Lipoylprotein + NADH + H+ (R03815, EC 1.8.1.4). Catalysed by dihydrolipoyl dehydrogenase: SerAS13_3303, SerAS13_4213, SerAS13_4872.
Step 4: From the substrate of step 2: Glycine + Tetrahydrofolate <=> Ammonia + 5,10-Methylenetetrahydrofolate. Glycine + Tetrahydrofolate + NAD+ <=> 5,10-Methylenetetrahydrofolate + Ammonia + CO2 + NADH + H+ (R01221, EC 1.4.1.27). Catalysed by glycine cleavage system P protein (glycine dehydrogenase): SerAS13_4122; dihydrolipoyl dehydrogenase: SerAS13_3303, SerAS13_4213, SerAS13_4872; glycine cleavage system T protein (aminomethyltransferase): SerAS13_4124; glycine cleavage system H protein: SerAS13_4123.

[Reaction sequence 57]
Step 1: D-Galactose <=> alpha-D-Galactose (R10619, EC 5.1.3.3). Catalysed by aldose 1-epimerase: SerAS13_1263.
Step 2: alpha-D-Galactose <=> alpha-D-Galactose 1-phosphate. ATP + alpha-D-Galactose <=> ADP + alpha-D-Galactose 1-phosphate (R01092, EC 2.7.1.6). Catalysed by galactokinase: SerAS13_1264.
Step 3: alpha-D-Galactose 1-phosphate + UDP-glucose <=> UDP-alpha-D-galactose + D-Glucose 1-phosphate. UDP-glucose + alpha-D-Galactose 1-phosphate <=> D-Glucose 1-phosphate + UDP-alpha-D-galactose (R00955, EC 2.7.7.12). Catalysed by UDPglucose--hexose-1-phosphate uridylyltransferase: SerAS13_1265.
Step 4: UDP-alpha-D-galactose <=> UDP-glucose. UDP-glucose <=> UDP-alpha-D-galactose (R00291, EC 5.1.3.2). Catalysed by UDP-glucose 4-epimerase: SerAS13_1206, SerAS13_1572.

The pathway described above: Metabolic pathways - Serratia sp. AS13
KEGG pathway sra01100
